AGORA2 Lactobacillus rhamnosus HN001: Cell wall biosynthesis
Organism: Lactobacillus rhamnosus HN001
50 reactions and 35 genes.
Reactions are grouped by the subsystem they have in other AGORA2 strains.

1. R07384
   CMP + 2 H+ + Plasmenylethanolamine <=> 1-Alkenyl-2-acylglycerol + CDP-ethanolamine(1-)  (cytoplasm)
   Genes: mraY [WP_005685577.1] or LRH_RS07300

2. CDP-glycerol polyglycerophosphate glycerophosphotransferase
   N-Acetyl-beta-D-mannosaminyl-1,4-N-acetyl-D- glucosaminyldiphosphoundecaprenol + 45 CDPglycerol <=> 45 CMP + 45 H+ + Prenol-45n teichoic acid  (cytoplasm)

3. D-alanine-polyphosphoribitol ligase
   45 D-alanine + 45 ATP + Prenol-45n teichoic acid => 45 AMP + 45 H2O + 45 Diphosphate + Prenol-45n teichoic acid-alanine substituted  (cytoplasm)
   Genes: (dltC [WP_005685531.1] or LRH_RS07485) and LRH_RS07490 and LRH_RS07495 and LRH_RS07480

4. Teichoic acid D-alanine substituted export
   Peptidoglycan polymer (n-1 subunits) + Prenol-45n teichoic acid-alanine substituted <=> glycerol teichoic acid (n=45), linked, D-ala substituted + Undecaprenyl phosphate  (cytoplasm)

5. UDP-N-acetylglucosamine:undecaprenylphosphate N-acetylglucosamine -1-phosphate transferase, EC 2.7.8.33
   UDP-N-acetyl-alpha-D-glucosamine(2-) + Undecaprenyl phosphate => UMP + Undecaprenyl diphospho N-acetyl-glucosamine  (cytoplasm)

6. Minor teichoic acid synthesis (n=30)
   H2O + 30 UDP-N-acetyl-D-galactosamine(2-) + 30 UDPglucose <=> minor teichoic acid (acetylgalactosamine glucose phosphate, n=30) + 30 UDP + 30 UMP  (cytoplasm)

7. phospho-N-acetylmuramoyl-pentapeptide-transferase (gamma-glutamate), EC 2.7.8.13
   UDP-N-acetylmuramoyl-L-alanyl-gamma-D-glutamyl-L-lysyl-D-alanyl-D-alanine + Undecaprenyl phosphate => Undecaprenyl-diphospho-N-acetylmuramoyl-L-alanyl-gamma-D-glutamyl-L-lysyl-D-alanyl-D-alanine + UMP  (cytoplasm)
   Genes: LRH_RS07300 or mraY [WP_005685577.1]

8. UDP-N-acetylglucosamine-N-acetylmuramyl-(pentapeptide)pyrophosphoryl-undecaprenol N-acetylglucosamine transferase, EC 2.4.1.227
   Undecaprenyl-diphospho-N-acetylmuramoyl-L-alanyl-gamma-D-glutamyl-L-lysyl-D-alanyl-D-alanine + UDP-N-acetyl-alpha-D-glucosamine(2-) => H+ + Undecaprenyl-diphospho-N-acetylmuramoyl-(N-acetylglucosamine)-L-alanyl-gamma-D-glutamyl-L-lysyl-D-alanyl-D-alanine + UDP  (cytoplasm)
   Genes: WP_005685579.1 or LRH_RS07290

9. glutamine synthetase (uaaGgla), EC 6.3.1.2
   ATP + Ammonium + Undecaprenyl-diphospho-N-acetylmuramoyl-(N-acetylglucosamine)-L-alanyl-gamma-D-glutamyl-L-lysyl-D-alanyl-D-alanine => ADP + H+ + phosphate + Undecaprenyl-diphospho-N-acetylmuramoyl-(N-acetylglucosamine)-L-alanyl-D-isoglutaminyl-L-lysyl-D-alanyl-D-alanine  (cytoplasm)
   Genes: LRH_RS11870

10. phospho-N-acetylmuramoyl-pentapeptide-transferase (meso-2,6-diaminopimelate), EC 2.7.8.13
   Undecaprenyl phosphate + UDP-N-acetylmuramoyl-L-alanyl-D-glutamyl-meso-2,6-diaminopimeloyl-D-alanyl-D-alanine => Undecaprenyl-diphospho-N-acetylmuramoyl-L-alanyl-D-glutamyl-meso-2,6-diaminopimeloyl-D-alanyl-D-alanine + UMP  (cytoplasm)
   Genes: LRH_RS07300 or mraY [WP_005685577.1]

11. UDP-N-acetylglucosamine-N-acetylmuramyl-(pentapeptide)pyrophosphoryl-undecaprenol N-acetylglucosamine transferase, EC 2.4.1.227
   UDP-N-acetyl-alpha-D-glucosamine(2-) + Undecaprenyl-diphospho-N-acetylmuramoyl-L-alanyl-D-glutamyl-meso-2,6-diaminopimeloyl-D-alanyl-D-alanine => H+ + Undecaprenyl-diphospho-N-acetylmuramoyl-(N-acetylglucosamine)-L-ala-D-glu-meso-2,6-diaminopimeloyl-D-ala-D-ala + UDP  (cytoplasm)
   Genes: WP_005685579.1 or LRH_RS07290

12. glutamine synthetase (uaagmda), EC 6.3.1.2
   ATP + Ammonium + Undecaprenyl-diphospho-N-acetylmuramoyl-(N-acetylglucosamine)-L-ala-D-glu-meso-2,6-diaminopimeloyl-D-ala-D-ala => ADP + H+ + phosphate + Undecaprenyl-diphospho-N-acetylmuramoyl-(N-acetylglucosamine)-L-alanyl-D-glutaminyl-meso-2,6-diaminopimeloyl-D-alanyl-D-alanine  (cytoplasm)
   Genes: LRH_RS11870

13. Peptidoglycan subunit synthesis
   Peptidoglycan polymer (n-1 subunits) + H+ + Undecaprenyl-diphospho-N-acetylmuramoyl-(N-acetylglucosamine)-L-ala-D-glu-meso-2,6-diaminopimeloyl-D-ala-D-ala => Peptidoglycan polymer (n subunits) + CO2 + Undecaprenyl diphosphate  (cytoplasm)
   Genes: LRH_RS07415 or LRH_RS06105 or LRH_RS07735

14. undecaprenyl-diphosphatase, EC 3.6.1.27
   H2O + Undecaprenyl diphosphate => H+ + phosphate + Undecaprenyl phosphate  (cytoplasm)
   Genes: LRH_RS02795 or WP_005687260.1

15. Teichoic acid glucose substituted export
   Peptidoglycan polymer (n-1 subunits) + Prenol-45n teichoic acid-glucose substituted <=> glycerol teichoic acid (n=45), linked, glucose substituted + Undecaprenyl phosphate  (cytoplasm)

16. Teichoic acid unsubstituted export
   Peptidoglycan polymer (n-1 subunits) + Prenol-45n teichoic acid <=> glycerol teichoic acid (n=45), linked, unsubstituted + Undecaprenyl phosphate  (cytoplasm)

17. Polyglycerol-phosphate alpha-glucosyltransferase
   Prenol-45n teichoic acid + 45 UDPglucose <=> 45 H+ + Prenol-45n teichoic acid-glucose substituted + 45 UDP  (cytoplasm)
   Genes: LRH_RS00595 or LRH_RS08965 or LRH_RS08960 or LRH_RS00600

18. Ethanolamine ammonia-lyase, EC 4.3.1.7
   Ethanolamine => Acetaldehyde + Ammonium  (cytoplasm)
   Genes: LRH_RS06355 or WP_005685819.1

19. glucosamine-1-phosphate N-acetyltransferase, EC 2.3.1.157
   Acetyl-CoA + D-Glucosamine 1-phosphate => N-Acetyl-D-glucosamine 1-phosphate + CoA + H+  (cytoplasm)
   Genes: 486408.6.996_5_4.peg

20. glutamine synthetase (uaaAgld), EC 6.3.1.2
   ATP + Ammonium + Undecaprenyl-diphospho-N-acetylmuramoyl-(N-acetylglucosamine)-L-alanyl-D-glutamyl-L-lysyl-D-alanyl-D-alanine => ADP + H+ + phosphate + Undecaprenyl-diphospho-N-acetylmuramoyl-(N-acetylglucosamine)-L-alanyl-D-glutaminyl-L-lysyl-D-alanyl-D-alanine  (cytoplasm)
   Genes: LRH_RS11870

21. Hexadecanoyl(palmitoyl)-glycerol-3-phosphate O-acyltransferase
   Glycerol 3-phosphate + fa6coa,Iso-C16:0 CoA Isohexadecanoyl-CoA <=> 1-hexadecanoyl-sn-glycerol 3-phosphate + CoA  (cytoplasm)
   Genes: LRH_RS00895 and LRH_RS12055

22. phosphoglucosamine mutase, EC 5.4.2.10
   D-Glucosamine 1-phosphate <=> D-Glucosamine 6-phosphate  (cytoplasm)
   Genes: 486408.6.462_3.peg

23. Stearoyl-glycerol-3-phosphate O-acyltransferase
   Glycerol 3-phosphate + Stearoyl-CoA (n-C18:0CoA) => 1-octadecanoyl-sn-glycerol 3-phosphate + CoA  (cytoplasm)
   Genes: LRH_RS12055 and LRH_RS00895

24. Tetradecanoyl-CoA(myristoyl)-glycerol-3-phosphate O-acyltransferase
   Glycerol 3-phosphate + Tetradecanoyl-CoA (n-C14:0CoA) <=> 1-tetradecanoyl-sn-glycerol 3-phosphate + CoA  (cytoplasm)
   Genes: LRH_RS00895 and LRH_RS12055

25. DTDP-4-Dehydrorhamnose 3, 5-Epimerase, EC 5.1.3.13
   dTDP-4-dehydro-6-deoxy-alpha-D-glucose(2-) => dTDP-4-dehydro-6-deoxy-L-mannose(2-)  (cytoplasm)
   Genes: LRH_RS00220 or WP_005688276.1

26. Myristoyl-lipoteichoic acid synthesis n=24 linked glucose substituted
   Myristoyllipoteichoic acid (n=24), linked, unsubstituted + 24 UDPglucose <=> 24 H+ + Myristoyllipoteichoic acid (n=24), linked, glucose substituted + 24 UDP  (cytoplasm)
   Genes: LRH_RS08965 or LRH_RS08960 or LRH_RS00595 or LRH_RS00600

27. Palmitoyl-lipoteichoic acid synthesis n=24 linked glucose substituted
   Palmitoyllipoteichoic acid (n=24), linked, unsubstituted + 24 UDPglucose <=> 24 H+ + Palmitoyllipoteichoic acid (n=24), linked, glucose substituted + 24 UDP  (cytoplasm)
   Genes: LRH_RS00595 or LRH_RS08960 or LRH_RS08965 or LRH_RS00600

28. Stearoyl-lipoteichoic acsd synthesis n=24 linked glucose substituted
   Stearoyllipoteichoic acid (n=24), linked, unsubstituted + 24 UDPglucose <=> 24 H+ + Stearoyllipoteichoic acid (n=24), linked, glucose substituted + 24 UDP  (cytoplasm)
   Genes: LRH_RS00600 or LRH_RS00595 or LRH_RS08960 or LRH_RS08965

29. Anteisopentadecanoyl-lipoteichoic acid synthesis n=24 linked glucose substituted
   Anteisopentadecanoyllipoteichoic acid (n=24), linked, unsubstituted + 24 UDPglucose <=> Anteisopentadecanoyllipoteichoic acid (n=24), linked, glucose substituted + 24 H+ + 24 UDP  (cytoplasm)
   Genes: LRH_RS00600 or LRH_RS08965 or LRH_RS08960 or LRH_RS00595

30. Anteisoheptadecanoyl-lipoteichoic acid synthesis n=24 linked glucose substituted
   Anteisoheptadecanoyllipoteichoic acid (n=24), linked, unsubstituted + 24 UDPglucose <=> Anteisoheptadecanoyllipoteichoic acid (n=24), linked, glucose substituted + 24 H+ + 24 UDP  (cytoplasm)
   Genes: LRH_RS00600 or LRH_RS08960 or LRH_RS08965 or LRH_RS00595

31. Isotetradecanoyl-lipoteichoic acid synthesis n=24 linked glucose substituted
   Isotetradecanoyllipoteichoic acid (n=24), linked, unsubstituted + 24 UDPglucose <=> 24 H+ + Isotetradecanoyllipoteichoic acid (n=24), linked, glucose substituted + 24 UDP  (cytoplasm)
   Genes: LRH_RS00600 or LRH_RS08965 or LRH_RS08960 or LRH_RS00595

32. Isopentadecanoyl-lipoteichoic acid synthesis n=24 linked glucose substituted
   Isopentadecanoyllipoteichoic acid (n=24), linked, unsubstituted + 24 UDPglucose <=> 24 H+ + Isopentadecanoyllipoteichoic acid (n=24), linked, glucose substituted + 24 UDP  (cytoplasm)
   Genes: LRH_RS08960 or LRH_RS08965 or LRH_RS00595 or LRH_RS00600

33. Isohexadecanoyl-lipoteichoic acid synthesis n=24 linked glucose substituted
   Isohexadecanoyllipoteichoic acid (n=24), linked, unsubstituted + 24 UDPglucose <=> 24 H+ + Isohexadecanoyllipoteichoic acid (n=24), linked, glucose substituted + 24 UDP  (cytoplasm)
   Genes: LRH_RS00600 or LRH_RS08965 or LRH_RS08960 or LRH_RS00595

34. Isoheptadecanoyl-lipoteichoic acid synthesis n=24 linked glucose substituted
   Isoheptadecanoyllipoteichoic acid (n=24), linked, unsubstituted + 24 UDPglucose <=> 24 H+ + Isoheptadecanoyllipoteichoic acid (n=24), linked, glucose substituted + 24 UDP  (cytoplasm)
   Genes: LRH_RS00600 or LRH_RS00595 or LRH_RS08960 or LRH_RS08965

35. Myristoyl-lipoteichoic acid synthesis n=24 unlinked D-alanine substituted
   24 D-alanine + 24 ATP + Myristoyllipoteichoic acid (n=24), linked, unsubstituted => 24 AMP + 24 H2O + Myristoyllipoteichoic acid (n=24), linked, D-alanine substituted + 24 Diphosphate  (cytoplasm)
   Genes: LRH_RS07480

36. Palmitoyl-lipoteichoic acid synthesis n=24 unlinked D-alanine substituted
   24 D-alanine + 24 ATP + Palmitoyllipoteichoic acid (n=24), linked, unsubstituted => 24 AMP + 24 H2O + Palmitoyllipoteichoic acid (n=24), linked, D-alanine substituted + 24 Diphosphate  (cytoplasm)
   Genes: LRH_RS07480

37. Stearoyl-lipoteichoic acid synthesis n=24 unlinked D-alanine substituted
   24 D-alanine + 24 ATP + Stearoyllipoteichoic acid (n=24), linked, unsubstituted => 24 AMP + 24 H2O + 24 Diphosphate + Stearoyllipoteichoic acid (n=24), linked, D-alanine substituted  (cytoplasm)
   Genes: LRH_RS07480

38. Anteisopentadecanoyl-lipoteichoic acid synthesis n=24 unlinked D-alanine substituted
   Anteisopentadecanoyllipoteichoic acid (n=24), linked, unsubstituted + 24 D-alanine + 24 ATP => Anteisopentadecanoyllipoteichoic acid (n=24), linked, D-alanine substituted + 24 AMP + 24 H2O + 24 Diphosphate  (cytoplasm)
   Genes: LRH_RS07480

39. Anteisoheptadecanoyl-lipoteichoic acid synthesis n=24 unlinked D-alanine substituted
   Anteisoheptadecanoyllipoteichoic acid (n=24), linked, unsubstituted + 24 D-alanine + 24 ATP => Anteisoheptadecanoyllipoteichoic acid (n=24), linked, D-alanine substituted + 24 AMP + 24 H2O + 24 Diphosphate  (cytoplasm)
   Genes: LRH_RS07480

40. Isotetradecanoyl-lipoteichoic acid synthesis n=24 unlinked D-alanine substituted
   24 D-alanine + 24 ATP + Isotetradecanoyllipoteichoic acid (n=24), linked, unsubstituted => 24 AMP + 24 H2O + Isotetradecanoyllipoteichoic acid (n=24), linked, D-alanine substituted + 24 Diphosphate  (cytoplasm)
   Genes: LRH_RS07480

41. Isopentadecanoyl-lipoteichoic acid synthesis n=24 unlinked D-alanine substituted
   24 D-alanine + 24 ATP + Isopentadecanoyllipoteichoic acid (n=24), linked, unsubstituted => 24 AMP + 24 H2O + Isopentadecanoyllipoteichoic acid (n=24), linked, D-alanine substituted + 24 Diphosphate  (cytoplasm)
   Genes: LRH_RS07480

42. Isohexadecanoyl-lipoteichoic acid synthesis n=24 unlinked D-alanine substituted
   24 D-alanine + 24 ATP + Isohexadecanoyllipoteichoic acid (n=24), linked, unsubstituted => 24 AMP + 24 H2O + Isohexadecanoyllipoteichoic acid (n=24), linked, D-alanine substituted + 24 Diphosphate  (cytoplasm)
   Genes: LRH_RS07480

43. Isoheptadecanoyl-lipoteichoic acid synthesis n=24 unlinked D-alanine substituted
   24 D-alanine + 24 ATP + Isoheptadecanoyllipoteichoic acid (n=24), linked, unsubstituted => 24 AMP + 24 H2O + Isoheptadecanoyllipoteichoic acid (n=24), linked, D-alanine substituted + 24 Diphosphate  (cytoplasm)
   Genes: LRH_RS07480

44. UDP-N-acetylenolpyruvoylglucosamine reductase, EC 1.1.1.158
   H+ + NADPH + UDP-N-acetyl-3-O-(1-carboxyvinyl)-D-glucosamine => NADP+ + UDP-N-acetylmuramate  (cytoplasm)
   Genes: LRH_RS11250 or WP_005684565.1

45. UDP-N-acetylmuramoyl-L-alanine synthetase, EC 6.3.2.8
   L-alanine + ATP + UDP-N-acetylmuramate => ADP + H+ + phosphate + UDP-N-acetylmuramoyl-L-alanine  (cytoplasm)
   Genes: LRH_RS01330

46. UDP-N-acetylmuramoyl-L-alanyl-D-glutamate synthetase, EC 6.3.2.9
   ATP + D-Glutamate + UDP-N-acetylmuramoyl-L-alanine => ADP + H+ + phosphate + UDP-N-acetylmuramoyl-L-alanyl-D-glutamate  (cytoplasm)
   Genes: WP_005685578.1 or LRH_RS07295

47. UDP-N-acetylmuramoyl-L-alanyl-D-glutamate:L-lysine ligase
   ATP + L-lysine + UDP-N-acetylmuramoyl-L-alanyl-D-glutamate <=> ADP + H+ + phosphate + UDP-N-acetylmuramoyl-L-alanyl-alpha-D-glutamyl-L-lysine  (cytoplasm)
   Genes: LRH_RS13200 or WP_005684062.1

48. UDP-N-acetylmuramoyl-L-alanyl-D-glutamyl-meso-2,6-diaminopimelate synthetase, EC 6.3.2.13
   meso-2,6-Diaminoheptanedioate + ATP + UDP-N-acetylmuramoyl-L-alanyl-D-glutamate => ADP + H+ + phosphate + UDP-N-acetylmuramoyl-L-alanyl-D-gamma-glutamyl-meso-2,6-diaminopimelate  (cytoplasm)

49. UDP-N-acetylmuramoyl-L-alanyl-D-glutamyl-meso-2,6-diaminopimeloyl-D-alanyl-D-alanine synthetase, EC 6.3.2.15
   D-Alanyl-D-alanine + ATP + UDP-N-acetylmuramoyl-L-alanyl-D-gamma-glutamyl-meso-2,6-diaminopimelate => ADP + H+ + phosphate + UDP-N-acetylmuramoyl-L-alanyl-D-glutamyl-meso-2,6-diaminopimeloyl-D-alanyl-D-alanine  (cytoplasm)

50. Undecaprenyl diphosphate synthase, EC 2.5.1.31
   Farnesyl diphosphate + 8 Isopentenyl diphosphate => 8 Diphosphate + Undecaprenyl diphosphate  (cytoplasm)
   Genes: LRH_RS12215